Aromatic Compounds Degradation, Phenylacetyl CoA Catabolom in Pseudomonas putida KT2440
Subsystem of m9-EX_cit_e:7.44Context_Model (extrevaro/e-merlin), a genome-scale metabolic model of Pseudomonas putida KT2440. It holds 4 reactions and 7 genes.
The model file names no subsystems; reactions are grouped by the subsystem or pathway that their identifiers have in BiGG, VMH, KEGG or MetaCyc, so a group may be only a fragment of its pathway.

1. Cytochrome c reductase  pqq dependent
   2 Ferricytochrome c C42H52FeN8O6S2 [cytosol] + Reduced pyrroloquinoline-quinone [periplasm] => 2 Ferrocytochrome c C42H53FeN8O6S2 [cytosol] + Pyrroloquinoline-quinone [periplasm]
   Genes: PP_2675

2. Glycol dehydrogenase  forward rxn  ethanol   acetaldehyde
   Glycol + Pyrroloquinoline-quinone => Glycolaldehyde + Reduced pyrroloquinoline-quinone  (periplasm)
   Genes: PP_2674 or PP_2679

3. Phenethylamine pqq  oxidoreductase  deaminating
   H2O + Phenethylamine + Pyrroloquinoline-quinone => Ammonium + Phenylacetaldehyde + Reduced pyrroloquinoline-quinone  (periplasm)
   Genes: PP_3459 and PP_3460 and PP_3461 and PP_3462

4. PhenylethylalcoholPQQ oxidoreductase
   Phenylethyl alcohol + Pyrroloquinoline-quinone => Phenylacetaldehyde + Reduced pyrroloquinoline-quinone  (periplasm)
   Genes: PP_2674 or PP_2679

Genes: PP_2675, PP_2674, PP_2679, PP_3459, PP_3460, PP_3461, PP_3462